# Cardiolipin Biosynthesis CL(i-13:0/i-14:0/a-15:0/22:0) (SMP0392185)

Organism: Homo sapiens
Category: Metabolite Pathway / Metabolic

## Reactions among these elements
1. Dihydroxyacetone phosphate + NADH => Glycerol 3-phosphate + NAD; catalyst: Glycerol-3-phosphate dehydrogenase [NAD(+)], cytoplasmic (GPD1)
2. Isotridecanoyl-CoA + Glycerol 3-phosphate => Coenzyme A + LysoPA(i-13:0/0:0); catalyst: Glycerol-3-phosphate acyltransferase (GPAM)
3. LysoPA(i-13:0/0:0) + Isotetradecanoyl-CoA => PA(i-13:0/i-14:0) + Coenzyme A; catalyst: 1-Acyl-sn-glycerol-3-phosphate acyltransferase epsilon (AGPAT5)
4. Cytidine triphosphate + PA(i-13:0/i-14:0) => Pyrophosphate + CDP-DG(i-13:0/i-14:0); catalyst: Phosphatidate cytidylyltransferase 2 (CDS2)
5. CDP-DG(i-13:0/i-14:0) + Glycerol 3-phosphate => PGP(i-13:0/i-14:0) + Cytidine monophosphate; catalyst: CDP-diacylglycerol--glycerol-3-phosphate 3-phosphatidyltransferase, mitochondrial (PGS1)

## Proteins
Glycerol-3-phosphate dehydrogenase [NAD(+)], cytoplasmic (GPD1, P21695); 1-Acyl-sn-glycerol-3-phosphate acyltransferase epsilon (AGPAT5, Q9NUQ2); Phosphatidate cytidylyltransferase 2 (CDS2, O95674); CDP-diacylglycerol--glycerol-3-phosphate 3-phosphatidyltransferase, mitochondrial (PGS1, Q32NB8); Phosphatidylglycerophosphatase and protein-tyrosine phosphatase 1 (PTPMT1, Q8WUK0); Cardiolipin synthase (CRLS1, Q9UJA2); Glycerol-3-phosphate acyltransferase

## Genes in the diagram
GPAM

## Metabolites
CDP-DG(i-13:0/i-14:0); Coenzyme A; Cytidine monophosphate; Cytidine triphosphate; Dihydroxyacetone phosphate; Glycerol 3-phosphate; Hydrogen Ion; Isotetradecanoyl-CoA; Isotridecanoyl-CoA; LysoPA(i-13:0/0:0); NAD; NADH; PA(i-13:0/i-14:0); PG(16:0/16:0); PGP(i-13:0/i-14:0); Phosphate; Pyrophosphate; Water

## Summary
Cardiolipin (CL) is an important component of the inner mitochondrial membrane where it constitutes about 20% of the total lipid composition. It is essential for the optimal function of numerous enzymes that are involved in mitochondrial energy metabolism (Wikipedia). Cardiolipin biosynthesis occurs mainly in the mitochondria, but there also exists an alternative synthesis route for CDP-diacylglycerol that takes place in the endoplasmic reticulum. This second route may supplement this pathway. All membrane-localized enzymes are coloured dark green in the image. First, dihydroxyacetone phosphate (or glycerone phosphate) from glycolysis is used by the cytosolic enzyme glycerol-3-phosphate dehydrogenase [NAD(+)] to synthesize sn-glycerol 3-phosphate. Second, the mitochondrial outer membrane enzyme glycerol-3-phosphate acyltransferase esterifies an acyl-group to the sn-1 position of sn-glycerol 3-phosphate to form 1-acyl-sn-glycerol 3-phosphate (lysophosphatidic acid or LPA). Third, the enzyme 1-acyl-sn-glycerol-3-phosphate acyltransferase converts LPA into phosphatidic acid (PA or 1,2-diacyl-sn-glycerol 3-phosphate) by esterifying an acyl-group to the sn-2 position of the glycerol backbone. PA is then transferred to the inner mitochondrial membrane to continue cardiolipin synthesis. Fourth, magnesium-dependent phosphatidate cytidylyltransferase catalyzes the conversion of PA into CDP-diacylglycerol. Fifth, CDP-diacylglycerol--glycerol-3-phosphate 3-phosphatidyltransferase synthesizes phosphatidylglycerophosphate (PGP). Sixth, phosphatidylglycerophosphatase and protein-tyrosine phosphatase dephosphorylates PGP to form phosphatidylglycerol (PG). Last, cardiolipin synthase catalyzes the synthesis of cardiolipin by transferring a phosphatidyl group from a second CDP-diacylglycerol to PG. It requires a divalent metal cation cofactor.

## References
PMID 16678169, PMID 21173190, PMID 22409430, PMID 18238778, PMID 16460752, PMID 24549054, PMID 7772607, PMID 14702039, PMID 17974005